tRNA charging in an organism or community that the file does not name
Subsystem of E. coli iJR904 (bioasp/meneco-pp), a genome-scale metabolic model of an organism or community that the file does not name. It holds 15 reactions.
The model file names no subsystems; reactions are grouped by the subsystem or pathway that their identifiers have in BiGG, VMH, KEGG or MetaCyc, so a group may be only a fragment of its pathway.

1. Alanyl-tRNA synthetase, EC 6.1.1.7
   ala-L + ATP C10H12N5O13P3 + TRNA(Ala) -> Diphosphate + AMP C10H12N5O7P + L-Alanyl-tRNA(Ala)  (cytosol)

2. Arginyl-tRNA synthetase, EC 6.1.1.19
   arg-L + ATP C10H12N5O13P3 + TRNA(Arg) -> L-Arginyl-tRNA(Arg) + Diphosphate + AMP C10H12N5O7P  (cytosol)

3. Aspartyl-tRNA synthetase, EC 6.1.1.12, 6.1.1.23
   asp-L + ATP C10H12N5O13P3 + TRNA(Asp) -> L-Aspartyl-tRNA(Asp) + Diphosphate + AMP C10H12N5O7P  (cytosol)

4. Cysteinyl-tRNA synthetase, EC 6.1.1.15, 6.1.1.16
   ATP C10H12N5O13P3 + cys-L + TRNA(Cys) -> Diphosphate + AMP C10H12N5O7P + L-Cysteinyl-tRNA(Cys)  (cytosol)

5. Glycyl-tRNA synthetase, EC 6.1.1.14
   ATP C10H12N5O13P3 + Glycine + TRNA(Gly) -> Glycyl-tRNA(Gly) + Diphosphate + AMP C10H12N5O7P  (cytosol)

6. Isoleucyl-tRNA synthetase, EC 6.1.1.5
   ATP C10H12N5O13P3 + ile-L + TRNA(Ile) -> Diphosphate + AMP C10H12N5O7P + L-Isoleucyl-tRNA(Ile)  (cytosol)

7. Lysyl-tRNA synthetase, EC 6.1.1.6
   ATP C10H12N5O13P3 + lys-L + TRNA(Lys) -> L-Lysine-tRNA (Lys) + Diphosphate + AMP C10H12N5O7P  (cytosol)

8. Methionyl-tRNA synthetase, EC 6.1.1.10
   ATP C10H12N5O13P3 + met-L + TRNA(Met) -> L-Methionyl-tRNA (Met) + Diphosphate + AMP C10H12N5O7P  (cytosol)

9. Methionyl-tRNA formyltransferase, EC 2.1.2.9
   10-Formyltetrahydrofolate + L-Methionyl-tRNA (Met) -> H+ + N-Formylmethionyl-tRNA + 5,6,7,8-Tetrahydrofolate  (cytosol)

10. Phenylalanyl-tRNA synthetase, EC 6.1.1.20
   ATP C10H12N5O13P3 + phe-L + TRNA(Phe) -> L-Phenylalanyl-tRNA(Phe) + Diphosphate + AMP C10H12N5O7P  (cytosol)

11. Prolyl-tRNA synthetase, EC 6.1.1.15
   ATP C10H12N5O13P3 + pro-L + TRNA(Pro) -> L-Prolyl-tRNA(Pro) + Diphosphate + AMP C10H12N5O7P  (cytosol)

12. Selenocysteine synthase, EC 2.9.1.1
   Selenophosphate -> H+ + L-Selenocysteinyl-tRNA(Sec) + Phosphate  (cytosol)

13. Seryl-tRNA synthetase (selenocystein), EC 6.1.1.11
   ATP C10H12N5O13P3 + ser-L + TRNA(SeCys) -> Diphosphate + AMP C10H12N5O7P  (cytosol)

14. Tryptophanyl-tRNA synthetase, EC 6.1.1.2
   ATP C10H12N5O13P3 + TRNA(Trp) + trp-L -> L-Tryptophanyl-tRNA(Trp) + Diphosphate + AMP C10H12N5O7P  (cytosol)

15. Valyl-tRNA synthetase, EC 6.1.1.9
   ATP C10H12N5O13P3 + TRNA(Val) + val-L -> L-Valyl-tRNA(Val) + Diphosphate + AMP C10H12N5O7P  (cytosol)